Inositol phosphate metabolism in Lactobacillus curvatus JCM 1096 DSM 20019
Subsystem of AGORA2 Lactobacillus curvatus JCM 1096 DSM 20019, a genome-scale metabolic model of Lactobacillus curvatus JCM 1096 DSM 20019, version 2.01. It holds 3 reactions and 1 gene.
Reactions are grouped by the subsystem they have in other AGORA2 strains.

- H2O + 1D-myo-inositol 1-phosphate(2-) => myo-inositol + phosphate in the cytoplasm. Myo-Inositol 1-Phosphatase (EC 3.1.3.25), encoded by FC08_RS01780.
- H2O + 1D-myo-inositol 3-phosphate(2-) => myo-inositol + phosphate in the cytoplasm. Myo-Inositol 3-Phosphatase (EC 3.1.3.25), encoded by FC08_RS01780.
- H2O + 1D-myo-inositol 4-phosphate(2-) => myo-inositol + phosphate in the cytoplasm. Myo-Inositol 4-Phosphatase (EC 3.1.3.25), encoded by FC08_RS01780.